One subsystem of 1496.3076.PATRIC.KEGGprot.bhi (csbl/cdifficile_diet_interactions), a genome-scale metabolic model of an organism or community that the file does not name: 4 reactions and 8 genes.
The model file names no subsystems; reactions are grouped by the subsystem or pathway that their identifiers have in BiGG, VMH, KEGG or MetaCyc, so a group may be only a fragment of its pathway.
The model names genes by KEGG entries, such as cdf:CD630_26780. These are probably homologs, not this organism's own genes.

reaction | equation | compartment | EC | gene rule | PMID
3-hydroxy-5-oxohexanoyl-CoA:acetate CoA-transferase | 3-Hydroxy-5-oxohexanoate + Acetyl-CoA <-> 3-Hydroxy-5-oxohexanoyl-CoA + Acetate | cytosol | 2.8.3.-, 2.8.3.8 | cdf:CD630_26780 or cdc:CD196_2518 | -
Nitrile aminohydrolase | Cyanobenzene + 2 H2O <-> NH3 + Benzoate | cytosol | 3.5.5.1 | cdf:CD630_28420 or lrs:PX52LOC_04805 | -
Acylamide aminohydrolase | Benzamide + H2O -> NH3 + Benzoate | cytosol | 3.5.1.4 | fbt:D770_25305 or lagg:B0E33_10030 or vei:Veis_0353 | -
4-Hydroxybenzoate Carboxy-Lyase (Phenol-Forming) | 4-Hydroxybenzoate + H+ -> Phenol + CO2 | cytosol | 4.1.1.61 | din:Selin_2041 | -

Subsystem: Aminobenzoate degradation